Path2Models BMID000000141933: Terpenoid backbone biosynthesis
Organism: Escherichia coli O17:K52:H18 (strain UMN026 / ExPEC)
16 reactions and 13 genes.
The model assigns no subsystems; reactions are grouped by the KEGG pathway of their KEGG reaction, so a group may be only a fragment of its pathway. Arrows are two-way because the pipeline did not curate directions.

1. Acetyl-CoA:acetyl-CoA C-acetyltransferase, EC 2.3.1.16, 2.3.1.9
   CoA + acetoacetyl-CoA(4-) <=> 2 acetyl-CoA(4-)  (intracellular)
   Genes: ECUMN_2562 or ECUMN_3172

2. 1-Deoxy-D-xylulose-5-phosphate pyruvate-lyase (carboxylating), EC 2.2.1.7
   H(+) + pyruvate + D-glyceraldehyde 3-phosphate <=> CO(2) + 1-deoxy-D-xylulose 5-phosphate(2-)  (intracellular)
   Genes: ECUMN_0459

3. 1-Deoxy-D-xylulose-5-phosphate isomeroreductase, EC 1.1.1.267
   H(+) + NADPH + 1-deoxy-D-xylulose 5-phosphate(2-) <=> 2-C-methyl-D-erythritol 4-phosphate(2-) + NADP(+)  (intracellular)
   Genes: ECUMN_0170

4. CTP: 2-C-Methyl-D-erythritol 4-phosphate cytidylyltransferase, EC 2.7.7.60
   H(+) + diphosphate(3-) + 4-CDP-2-C-methyl-D-erythritol(2-) <=> H(+) + 2-C-methyl-D-erythritol 4-phosphate(2-) + CTP(3-)  (intracellular)
   Genes: ECUMN_3071

5. dimethyallyl diphosphate:NADP+ oxidoreductase, EC 1.17.1.2
   Dimethylallyl diphosphate + H2O + NADP(+) <=> H(+) + NADPH + 1-hydroxy-2-methyl-2-(E)-butenyl 4-diphosphate  (intracellular)
   Genes: ECUMN_0030

6. (E)-4-hydroxy-3-methylbut-2-en-1-yl-diphosphate:oxidized ferredoxin oxidoreductase (hydrating), EC 1.17.7.1
   H(+) + 2-C-methyl-D-erythritol 2,4-cyclic diphosphate(2-) + 2 reduced ferredoxin <=> 2 oxidized ferredoxin + H2O + 1-hydroxy-2-methyl-2-(E)-butenyl 4-diphosphate  (intracellular)
   Genes: ECUMN_2835

7. R08210, EC 1.17.1.2
   Dimethylallyl diphosphate + H2O + NAD(+) <=> H(+) + NADH(2-) + 1-hydroxy-2-methyl-2-(E)-butenyl 4-diphosphate  (intracellular)
   Genes: ECUMN_0030

8. isopentenyl-diphosphate:NAD(P)+ oxidoreductase, EC 1.17.1.2
   H2O + NADP(+) + Isopentenyl diphosphate <=> H(+) + NADPH + 1-hydroxy-2-methyl-2-(E)-butenyl 4-diphosphate  (intracellular)
   Genes: ECUMN_0030

9. isopentenyl-diphosphate:NAD+ oxidoreductase, EC 1.17.1.2
   H2O + NAD(+) + Isopentenyl diphosphate <=> H(+) + NADH(2-) + 1-hydroxy-2-methyl-2-(E)-butenyl 4-diphosphate  (intracellular)
   Genes: ECUMN_0030

10. ATP:4-(Cytidine 5'-diphospho)-2-C-methyl-D-erythritol 2-phosphotransferase, EC 2.7.1.148
   H(+) + 4-CDP-2-C-methyl-D-erythritol 2-phosphate + ADP <=> 4-CDP-2-C-methyl-D-erythritol(2-) + ATP  (intracellular)
   Genes: ECUMN_1505

11. 2-Phospho-4-(cytidine 5'-diphospho)-2-C-methyl-D-erythritol CMP-lyase (cyclizing), EC 4.6.1.12
   4-CDP-2-C-methyl-D-erythritol 2-phosphate <=> 2-C-methyl-D-erythritol 2,4-cyclic diphosphate(2-) + CMP  (intracellular)
   Genes: ECUMN_3070

12. Isopentenyl-diphosphate delta3-delta2-isomerase, EC 5.3.3.2
   Dimethylallyl diphosphate <=> Isopentenyl diphosphate  (intracellular)
   Genes: ECUMN_3231

13. GPPSYN-RXN, EC 2.5.1.1, 2.5.1.10, 2.5.1.29
   Dimethylallyl diphosphate + Isopentenyl diphosphate <=> Geranyl diphosphate + diphosphate(3-)  (intracellular)
   Genes: ECUMN_0460

14. Geranyl-diphosphate:isopentenyl-diphosphate geranyltrans-transferase, EC 2.5.1.1, 2.5.1.10, 2.5.1.29
   Geranyl diphosphate + Isopentenyl diphosphate <=> diphosphate(3-) + Farnesyl diphosphate  (intracellular)
   Genes: ECUMN_0460

15. (2E,6E)-farnesyl-diphosphate:isopentenyl-diphosphate cistransferase (adding 8 isopentenyl units), EC 2.5.1.31
   Farnesyl diphosphate + 8 Isopentenyl diphosphate <=> 8 diphosphate(3-) + Undecaprenyl diphosphate  (intracellular)
   Genes: ECUMN_0171

16. (2E,6E)-farnesyl-diphosphate:isopentenyl-diphosphate farnesyltranstransferase (adding 5 isopentenyl units), EC 2.5.1.90
   Farnesyl diphosphate + 5 Isopentenyl diphosphate <=> 5 diphosphate(3-) + all-trans-Octaprenyl diphosphate  (intracellular)
   Genes: ECUMN_3667